Pyruvate metabolism in an organism that the file does not name
Subsystem of Published model iAI549, a genome-scale metabolic model of an organism that the file does not name. It holds 2 reactions and 3 genes.
The model file names no subsystems; reactions are grouped by the subsystem or pathway that their identifiers have in BiGG, VMH, KEGG or MetaCyc, so a group may be only a fragment of its pathway.

reaction | equation | compartment | EC | gene rule | PMID
ACS: acetyl CoA synthetase | Acetate + ATP + CoA -> Acetyl CoA + AMP + Diphosphate | cytosol | 6.2.1.1 | 323 | -
ALCD2x: alcohol dehydrogenase ethanol NAD | Ethanol + NAD+ <-> Acetaldehyde + H + Nicotinamide adenine dinucleotide reduced | cytosol | 1.1.1.1, 1.1.1.71 | 27 or 15 | -